Cardiolipin Biosynthesis CL(15:0/22:0/22:0/23:0) (SMP0662777)

Organism: Rattus norvegicus
Category: Metabolite Pathway / Metabolic
Propagated by homology from SMP0222263

Description:
Cardiolipin (CL) is an important component of the inner mitochondrial membrane where it constitutes about 20% of the total lipid composition. It is essential for the optimal function of numerous enzymes that are involved in mitochondrial energy metabolism (Wikipedia). Cardiolipin biosynthesis occurs mainly in the mitochondria, but there also exists an alternative synthesis route for CDP-diacylglycerol that takes place in the endoplasmic reticulum. This second route may supplement this pathway. All membrane-localized enzymes are coloured dark green in the image. First, dihydroxyacetone phosphate (or glycerone phosphate) from glycolysis is used by the cytosolic enzyme glycerol-3-phosphate dehydrogenase [NAD(+)] to synthesize sn-glycerol 3-phosphate. Second, the mitochondrial outer membrane enzyme glycerol-3-phosphate acyltransferase esterifies an acyl-group to the sn-1 position of sn-glycerol 3-phosphate to form 1-acyl-sn-glycerol 3-phosphate (lysophosphatidic acid or LPA). Third, the enzyme 1-acyl-sn-glycerol-3-phosphate acyltransferase converts LPA into phosphatidic acid (PA or 1,2-diacyl-sn-glycerol 3-phosphate) by esterifying an acyl-group to the sn-2 position of the glycerol backbone. PA is then transferred to the inner mitochondrial membrane to continue cardiolipin synthesis. Fourth, magnesium-dependent phosphatidate cytidylyltransferase catalyzes the conversion of PA into CDP-diacylglycerol. Fifth, CDP-diacylglycerol--glycerol-3-phosphate 3-phosphatidyltransferase synthesizes phosphatidylglycerophosphate (PGP). Sixth, phosphatidylglycerophosphatase and protein-tyrosine phosphatase dephosphorylates PGP to form phosphatidylglycerol (PG). Last, cardiolipin synthase catalyzes the synthesis of cardiolipin by transferring a phosphatidyl group from a second CDP-diacylglycerol to PG. It requires a divalent metal cation cofactor.

References:
PMID 15057822, PMID 22673903, PMID 15489334, PMID 15632090